One subsystem of KBase model GCF_000008865.1, a genome-scale metabolic model of Escherichia coli O157:H7 str. Sakai: 10 reactions and 7 genes.
The model file names no subsystems; reactions are grouped by the subsystem or pathway that their identifiers have in BiGG, VMH, KEGG or MetaCyc, so a group may be only a fragment of its pathway.

1. Na+/Proline-L symporter
   L-Proline [extracellular space] + Na+ [extracellular space] <-> L-Proline [cytosol] + Na+ [cytosol]
   Genes: putP [ECs1261]

2. calcium transport in/out via proton antiporter, EC 2.A.19.-.-
   Ca2+ [cytosol] + H+ [extracellular space] <-> Ca2+ [extracellular space] + H+ [cytosol]
   Genes: chaA [ECs1721]

3. uridine transport in via sodium symport
   Uridine [extracellular space] + Na+ [extracellular space] <-> Uridine [cytosol] + Na+ [cytosol]
   Genes: nupX_1 [ECs3053]

4. cytidine transport in via sodium symport
   Cytidine [extracellular space] + Na+ [extracellular space] <-> Cytidine [cytosol] + Na+ [cytosol]
   Genes: nupX_1 [ECs3053]

5. L-lactate reversible transport via proton symport
   H+ [extracellular space] + L-Lactate [extracellular space] <-> H+ [cytosol] + L-Lactate [cytosol]
   Genes: lldP_2 [ECs4481]

6. L-lysine reversible transport via proton symport
   L-Lysine [extracellular space] + H+ [extracellular space] <-> L-Lysine [cytosol] + H+ [cytosol]
   Genes: lysP [ECs3048]

7. phosphate transport in/out via three Na+ symporter, EC 2.A.58.-.-
   Phosphate [extracellular space] + 3 Na+ [extracellular space] <-> Phosphate [cytosol] + 3 Na+ [cytosol]
   Genes: yjbB [ECs4938]

8. thymidine transport in via sodium symport
   Thymidine [extracellular space] + Na+ [extracellular space] <-> Thymidine [cytosol] + Na+ [cytosol]
   Genes: nupX_1 [ECs3053]

9. Fucose 1-phosphate transport via phosphate antiport
   2 Phosphate [cytosol] + L-Fucose 1-phosphate [extracellular space] <-> 2 Phosphate [extracellular space] + L-Fucose 1-phosphate [cytosol]
   Genes: uhpT [ECs4603]

10. Mannose-6-phosphate transport via phosphate antiport
   2 Phosphate [cytosol] + D-mannose-6-phosphate [extracellular space] <-> 2 Phosphate [extracellular space] + D-mannose-6-phosphate [cytosol]
   Genes: uhpT [ECs4603]

Subsystem: Transport, extracellular